One subsystem of AGORA 1.03 Lactobacillus oris F0423, a genome-scale metabolic model of Lactobacillus oris F0423: 12 reactions and 6 genes.

1. DCMP Deaminase, EC 3.5.4.12
   dCMP + H2O + H+ <-> dUMP + Ammonium  (cytosol)
   Genes: g.28499.CDS.841

2. 5-Nucleotidase (dUMP), EC 3.1.3.5, 3.1.3.89
   dUMP + H2O -> Deoxyuridine + phosphate  (cytosol)

3. Deoxycytidine Deaminase, EC 3.5.4.5
   Deoxycytidine + H2O + H+ -> Deoxyuridine + Ammonium  (cytosol)
   Genes: g.28499.CDS.1372 or g.28499.CDS.1658

4. Dihydrouracil Dehydrogenase (NADP), EC 1.3.1.2
   5,6-dihydrouracil + NADP+ <-> H+ + NADPH + uracil  (cytosol)
   Genes: g.28499.CDS.1870

5. Pyrimidine-Nucleoside Phosphorylase (Uracil), EC 2.4.2.2, 2.4.2.3
   phosphate + Uridine <-> alpha-D-Ribose 1-phosphate + uracil  (cytosol)
   Genes: g.28499.CDS.913

6. pyrimidine nucleoside phosphorylase cytosine
   cytosine + alpha-D-Ribose 1-phosphate <-> Cytidine + phosphate  (cytosol)
   Genes: g.28499.CDS.913

7. Cytidine Deaminase, EC 3.5.4.5
   Cytidine + H2O + H+ -> Ammonium + Uridine  (cytosol)
   Genes: g.28499.CDS.1658 or g.28499.CDS.1372

8. Dihydrothymin Dehydrogenase (NADP), EC 1.3.1.2
   5,6-dihydrothymine + NADP+ <-> H+ + NADPH + Thymine  (cytosol)
   Genes: g.28499.CDS.1870

9. DUTP Diphosphatase, EC 3.6.1.-, 3.6.1.23, 3.6.1.9
   dUTP + H2O -> dUMP + H+ + Diphosphate  (cytosol)
   Genes: g.28499.CDS.1415

10. 5-Nucleotidase (UMP), EC 3.1.3.5
   H2O + UMP -> phosphate + Uridine  (cytosol)

11. 5-Nucleotidase (CMP), EC 3.1.3.5, 3.1.3.91
   CMP + H2O -> Cytidine + phosphate  (cytosol)

12. 5-Nucleotidase (dTMP), EC 3.1.3.35, 3.1.3.5, 3.1.3.89
   dTMP + H2O -> phosphate + Thymidine  (cytosol)

Genes: g.28499.CDS.1658, g.28499.CDS.1372, g.28499.CDS.841, g.28499.CDS.1870, g.28499.CDS.1415, g.28499.CDS.913

Subsystem: Pyrimidine catabolism